Peptidoglycan biosynthesis in Phocaeicola vulgatus ATCC 8482
Subsystem of KBase model GCF_000012825.1, a genome-scale metabolic model of Phocaeicola vulgatus ATCC 8482. It holds 7 reactions and 4 genes.
The model file names no subsystems; reactions are grouped by the subsystem or pathway that their identifiers have in BiGG, VMH, KEGG or MetaCyc, so a group may be only a fragment of its pathway.

- H2O + Bactoprenyl diphosphate => Phosphate + 2 H+ + Undecaprenylphosphate in the cytosol. Undecaprenyl-diphosphate phosphohydrolase (EC 3.6.1.27), encoded by BVU_RS05920.
- Undecaprenylphosphate + UDPMurAc(oyl-L-Ala-D-gamma-Glu-L-Lys-D-Ala-D-Ala) <=> UMP + MurAc(oyl-L-Ala-D-gamma-Glu-L-Lys-D-Ala-D-Ala)-diphospho- undecaprenol in the cytosol. UDPMurAc(oyl-L-Ala-D-gamma-Glu-L-Lys-D-Ala-D-Ala):undecaprenyl-phosphate phospho-N-acetylmuramoyl-pentapeptide-transferase (EC 2.7.8.13), encoded by mraY.
- Undecaprenylphosphate + UDP-N-acetylmuramoyl-L-alanyl-D-glutamyl-6-carboxy-L-lysyl-D-alanyl- D-alanine <=> UMP + Undecaprenyl-diphospho-N-acetylmuramoyl-L-alanyl-D-glutamyl-meso-2-6-diaminopimeloyl-D-alanyl-D-alanine in the cytosol. UDP-N-acetylmuramoyl-L-alanyl-gamma-D-glutamyl-meso-2,6-diaminopimeloyl-D-alanyl-D-alanine:undecaprenyl-phosphate phospho-N-acetylmuramoyl-pentapeptide-transferase (EC 2.7.8.13), encoded by mraY.
- UDP-N-acetylglucosamine + Undecaprenyl-diphospho-N-acetylmuramoyl-L-alanyl-D-glutamyl-meso-2-6-diaminopimeloyl-D-alanyl-D-alanine <=> UDP + Undecaprenyl-diphospho-N-acetylmuramoyl--N-acetylglucosamine-L-ala-D-glu-meso-2-6-diaminopimeloyl-D-ala-D-ala in the cytosol. UDP-N-acetyl-D-glucosamine:undecaprenyl-diphospho-N-acetylmuramoyl-L-alanyl-gamma-D-glutamyl-meso-2,6-diaminopimeloyl-D-alanyl-D-alanine 4-beta-N-acetylglucosaminlytransferase (EC 2.4.1.227), encoded by murG.
- ATP + NH3 + Undecaprenyl-diphospho-N-acetylmuramoyl--N-acetylglucosamine-L-ala-D-glu-meso-2-6-diaminopimeloyl-D-ala-D-ala => ADP + Phosphate + H+ + Undecaprenyl-diphospho-N-acetylmuramoyl-(N-acetylglucosamine)-L-alanyl-D-glutaminyl-meso-2,6-diaminopimeloyl-D-alanyl-D-alanine in the cytosol. Undecaprenyl-diphospho-N-acetylmuramoyl-(N-acetylglucosamine)- (EC 6.3.1.2), encoded by BVU_RS17720.
- UDP-N-acetylglucosamine + MurAc(oyl-L-Ala-D-gamma-Glu-L-Lys-D-Ala-D-Ala)-diphospho- undecaprenol <=> UDP + Undecaprenyl-diphospho-N-acetylmuramoyl-(N-acetylglucosamine)-L-alanyl-gamma-D-glutamyl-L-lysyl-D-alanyl-D-alanine in the cytosol. UDP-N-acetyl-D-glucosamine:N-acetyl-alpha-D-muramyl(oyl-L-Ala-gamma-D-Glu-L-Lys-D-Ala-D-Ala)-diphosphoundecaprenol 4-beta-N-acetylglucosaminlytransferase (EC 2.4.1.227), encoded by murG.
- ATP + NH3 + Undecaprenyl-diphospho-N-acetylmuramoyl-(N-acetylglucosamine)-L-alanyl-gamma-D-glutamyl-L-lysyl-D-alanyl-D-alanine => ADP + Phosphate + H+ + Undecaprenyl-diphospho-N-acetylmuramoyl-(N-acetylglucosamine)-L-alanyl-D-isoglutaminyl-L-lysyl-D-alanyl-D-alanine in the cytosol. Undecaprenyl-diphospho-N-acetylmuramoyl-(N-acetylglucosamine)-L-alanyl-gamma-D-glutamyl-L-lysyl-D-alanyl-D-alanine:ammonia ligase (ADP-forming) (EC 6.3.5.-), encoded by BVU_RS17720.

Genes: murG, mraY, BVU_RS17720, BVU_RS05920